One subsystem of GCF_964239715.1 (pascalaldo/bigg_models_data), a genome-scale metabolic model of an organism or community that the file does not name: 9 reactions and 6 genes.
The model file names no subsystems; reactions are grouped by the subsystem or pathway that their identifiers have in BiGG, VMH, KEGG or MetaCyc, so a group may be only a fragment of its pathway.

- Aminoacetaldehyde C2H5NO + H2O + NAD+ => Glycine + 2 H+ + NADH in the cytosol. Aldehyde dehydrogenase  aminoacetaldehyde  NAD, no gene assigned.
- Cellobiose + H2O => 2 D-Glucose in the extracellular space. Beta glucosidase  cellobiose (EC 3.2.1.21, 3.2.1.74), encoded by CLOINNGCF_964239715_03405 or CLOINNGCF_964239715_04825.
- H2O + Alpha Methyl D glucoside => D-Glucose + Methanol in the extracellular space. Beta glucosidase  methyl alpha D glucoside (EC 3.2.1.21), encoded by CLOINNGCF_964239715_03405.
- H2O + Beta Methylglucoside => D-Glucose + Methanol in the extracellular space. Beta glucosidase (EC 3.2.1.21), encoded by CLOINNGCF_964239715_03405.
- 2 Glyoxylate + H+ => 2 Hydroxy 3 oxopropanoate + CO2 in the cytosol. Glyoxalate carboligase (EC 4.1.1.47), no gene assigned.
- (R)-Glycerate + NAD+ <=> 2 Hydroxy 3 oxopropanoate + H+ + NADH in the cytosol. 2 hydroxy 3 oxopropionate reductase  NAD (EC 1.1.1.60), encoded by CLOINNGCF_964239715_15035.
- 2-Inosose + ATP => ADP + Dihydroxyacetone phosphate + 2 H+ + Malonate semialdehyde in the cytosol. Inositol catabolic reactions  lumped, encoded by CLOINNGCF_964239715_03390.
- Beta D glucose 6 phosphate <=> Beta D Glucose 1 phosphate in the cytosol. B phosphoglucomutase (EC 5.4.2.6), encoded by CLOINNGCF_964239715_03445.
- H2O + Salicin 6-phosphate => 2 Hydroxymethyl phenol + D-Glucose 6-phosphate in the cytosol. Salicin 6 phosphate glucohydrolase (EC 3.2.1.86), encoded by CLOINNGCF_964239715_03405 or CLOINNGCF_964239715_10455 or (CLOINNGCF_964239715_03405 and CLOINNGCF_964239715_10455).

Subsystem: Carbohydrates and related molecules